Pathway: Nucleotide metabolism - Francisella tularensis subsp. novicida F6168
KEGG pathway ftd01232
Organism: Francisella tularensis subsp. novicida F6168 (Prokaryotes > Bacteria > other Gammaproteobacteria > Francisella)
Derived from the reference map by orthology, which does not show that the pathway is active here.
Class: Pathway map

Deoxyribonucleotide biosynthesis, ADP/GDP/CDP/UDP => dATP/dGTP/dCTP/dUTP (module M00053, complete in this genome):
(1) ADP => dADP. dADP + Thioredoxin disulfide + H2O <=> Thioredoxin + ADP (R02017, EC 1.17.4.1). Catalysed by ribonucleoside-diphosphate reductase alpha chain: AS84_1548; ribonucleoside-diphosphate reductase beta chain: AS84_1545.
(2) dADP <=> dATP. ATP + dADP <=> ADP + dATP (R01137, EC 2.7.4.6). Catalysed by nucleoside-diphosphate kinase: ndk (AS84_436).
(3) New starting compound: GDP => dGDP. dGDP + Thioredoxin disulfide + H2O <=> GDP + Thioredoxin (R02019, EC 1.17.4.1). Catalysed by ribonucleoside-diphosphate reductase alpha chain: AS84_1548; ribonucleoside-diphosphate reductase beta chain: AS84_1545.
(4) dGDP <=> dGTP. ATP + dGDP <=> ADP + dGTP (R01857, EC 2.7.4.6). Catalysed by nucleoside-diphosphate kinase: ndk.
(5) New starting compound: CDP => dCDP. dCDP + Thioredoxin disulfide + H2O <=> Thioredoxin + CDP (R02024, EC 1.17.4.1). Catalysed by ribonucleoside-diphosphate reductase alpha chain: AS84_1548; ribonucleoside-diphosphate reductase beta chain: AS84_1545.
(6) dCDP <=> dCTP. ATP + dCDP <=> ADP + dCTP (R02326, EC 2.7.4.6). Catalysed by nucleoside-diphosphate kinase: ndk.
(7) New starting compound: UDP <=> dUDP. dUDP + Thioredoxin disulfide + H2O <=> Thioredoxin + UDP (R02018, EC 1.17.4.1). Catalysed by ribonucleoside-diphosphate reductase alpha chain: AS84_1548; ribonucleoside-diphosphate reductase beta chain: AS84_1545.
(8) dUDP <=> dUTP. ATP + dUDP <=> ADP + dUTP (R02331, EC 2.7.4.6). Catalysed by nucleoside-diphosphate kinase: ndk.

Pyrimidine deoxyribonucleotide biosynthesis, UDP => dTTP (module M00938, complete in this genome):
(1) UDP <=> dUDP. Reaction R02018 (AS84_1548, AS84_1545), as in step 7 of module M00053.
(2) dUDP <=> dUTP. Reaction R02331 (ndk), as in step 8 of module M00053.
(3) dUTP => dUMP. dUTP + H2O <=> dUMP + Diphosphate (R02100, EC 3.6.1.23). Catalysed by dUTP diphosphatase: dut (AS84_476).
(4) dUMP => dTMP. dUMP + 5,10-Methylenetetrahydrofolate <=> Dihydrofolate + dTMP (R02101, EC 2.1.1.45). Catalysed by thymidylate synthase: thyA (AS84_1266).
(5) dTMP => dTDP. ATP + dTMP <=> ADP + dTDP (R02094, EC 2.7.4.9). Catalysed by dTMP kinase: tmk (AS84_895).
(6) dTDP <=> dTTP. ATP + dTDP <=> ADP + dTTP (R02093, EC 2.7.4.6). Catalysed by nucleoside-diphosphate kinase: ndk.

Guanine ribonucleotide biosynthesis, IMP => GDP,GTP (module M00050, complete in this genome):
(1) IMP => Xanthosine 5'-phosphate. IMP + NAD+ + H2O <=> Xanthosine 5'-phosphate + NADH + H+ (R01130, EC 1.1.1.205). Catalysed by IMP dehydrogenase: guaB (AS84_7).
(2) Xanthosine 5'-phosphate => GMP. ATP + Xanthosine 5'-phosphate + Ammonia <=> AMP + Diphosphate + GMP (R01230, EC 6.3.5.2). Catalysed by GMP synthase (glutamine-hydrolysing): guaA (AS84_1664). Alternatively: ATP + Xanthosine 5'-phosphate + L-Glutamine + H2O <=> AMP + Diphosphate + GMP + L-Glutamate (R01231, EC 6.3.5.2). Catalysed by GMP synthase (glutamine-hydrolysing): guaA.
(3) GMP <=> GDP. ATP + GMP <=> ADP + GDP (R00332, EC 2.7.4.8). Catalysed by guanylate kinase: gmk (AS84_1851).
(4) GDP <=> GTP. ATP + GDP <=> ADP + GTP (R00330, EC 2.7.4.6). Catalysed by nucleoside-diphosphate kinase: ndk.

Pyrimidine ribonucleotide biosynthesis, UMP => UDP/UTP,CDP/CTP (module M00052, complete in this genome):
(1) UMP <=> UDP. ATP + UMP <=> ADP + UDP (R00158, EC 2.7.4.22). Catalysed by uridylate kinase: pyrH (AS84_480).
(2) UDP <=> UTP. ATP + UDP <=> ADP + UTP (R00156, EC 2.7.4.6). Catalysed by nucleoside-diphosphate kinase: ndk.
(3) UTP => CTP. ATP + UTP + Ammonia <=> ADP + Orthophosphate + CTP (R00571, EC 6.3.4.2). Catalysed by CTP synthase: pyrG (AS84_437). Alternatively: ATP + UTP + L-Glutamine + H2O <=> ADP + Orthophosphate + CTP + L-Glutamate (R00573, EC 6.3.4.2). Catalysed by CTP synthase: pyrG.
(4) CTP <=> CDP. ATP + CDP <=> ADP + CTP (R00570, EC 2.7.4.6). Catalysed by nucleoside-diphosphate kinase: ndk.

Adenine ribonucleotide biosynthesis, IMP => ADP,ATP (module M00049, complete in this genome):
(1) IMP => N6-(1,2-Dicarboxyethyl)-AMP. GTP + IMP + L-Aspartate <=> GDP + Orthophosphate + N6-(1,2-Dicarboxyethyl)-AMP (R01135, EC 6.3.4.4). Catalysed by adenylosuccinate synthase: purA (AS84_535).
(2) N6-(1,2-Dicarboxyethyl)-AMP => AMP. N6-(1,2-Dicarboxyethyl)-AMP <=> Fumarate + AMP (R01083, EC 4.3.2.2). Catalysed by adenylosuccinate lyase: purB (AS84_796).
(3) AMP <=> ADP. ATP + AMP <=> 2 ADP (R00127, EC 2.7.4.3). Catalysed by adenylate kinase: adk (AS84_1371).
(4) ADP <=> ATP. ATP + NDP <=> ADP + Nucleoside triphosphate (R00331, EC 2.7.4.6). Catalysed by nucleoside-diphosphate kinase: ndk.

Further reactions:
  Adenosine => Inosine. Adenosine + H2O <=> Inosine + Ammonia (R01560, EC 3.5.4.4). Catalysed by adenosine deaminase: AS84_1846; purine-nucleoside/S-methyl-5'-thioadenosine phosphorylase / adenosine deaminase: AS84_1447.
  Inosine <=> Hypoxanthine. Inosine + Orthophosphate <=> Hypoxanthine + alpha-D-Ribose 1-phosphate (R01863, EC 2.4.2.1). Catalysed by purine-nucleoside phosphorylase: deoD (AS84_1872); purine-nucleoside/S-methyl-5'-thioadenosine phosphorylase / adenosine deaminase: AS84_1447.
  Guanosine <=> Guanine. Guanosine + Orthophosphate <=> Guanine + alpha-D-Ribose 1-phosphate (R02147, EC 2.4.2.1). Catalysed by purine-nucleoside phosphorylase: deoD; purine-nucleoside/S-methyl-5'-thioadenosine phosphorylase / adenosine deaminase: AS84_1447.
  Adenine <=> AMP. AMP + Diphosphate <=> Adenine + 5-Phospho-alpha-D-ribose 1-diphosphate (R00190, EC 2.4.2.7). Catalysed by adenine phosphoribosyltransferase: apt (AS84_857).
  Hypoxanthine => IMP. IMP + Diphosphate <=> Hypoxanthine + 5-Phospho-alpha-D-ribose 1-diphosphate (R01132, EC 2.4.2.8). Catalysed by hypoxanthine phosphoribosyltransferase: hpt (AS84_534).
  dGTP => Deoxyguanosine. dGTP + H2O <=> Deoxyguanosine + Triphosphate (R01856, EC 3.1.5.1). Catalysed by dGTPase: dgt (AS84_44).
  Deoxyguanosine <=> Guanine. Deoxyguanosine + Orthophosphate <=> Guanine + 2-Deoxy-D-ribose 1-phosphate (R01969, EC 2.4.2.1). Catalysed by purine-nucleoside phosphorylase: deoD.
  Guanine => GMP. GMP + Diphosphate <=> Guanine + 5-Phospho-alpha-D-ribose 1-diphosphate (R01229, EC 2.4.2.8). Catalysed by hypoxanthine phosphoribosyltransferase: hpt.
  dGMP <=> dGDP. ATP + dGMP <=> ADP + dGDP (R02090, EC 2.7.4.8). Catalysed by guanylate kinase: gmk.
  Uracil => UMP. UMP + Diphosphate <=> Uracil + 5-Phospho-alpha-D-ribose 1-diphosphate (R00966, EC 2.4.2.9). Catalysed by uracil phosphoribosyltransferase: upp (AS84_47).
  Uridine => UMP. ATP + Uridine <=> ADP + UMP (R00964, EC 2.7.1.48). Catalysed by uridine kinase: udk (AS84_64).
  Uridine => UMP. GTP + Uridine <=> GDP + UMP (R00968, EC 2.7.1.48). Catalysed by uridine kinase: udk.
  Uridine <=> Uracil. Uridine + Orthophosphate <=> Uracil + alpha-D-Ribose 1-phosphate (R01876, EC 2.4.2.3). Catalysed by uridine phosphorylase: udp (AS84_16).
  Cytidine => CMP. ATP + Cytidine <=> ADP + CMP (R00513, EC 2.7.1.48). Catalysed by uridine kinase: udk.
  CMP <=> CDP. ATP + CMP <=> ADP + CDP (R00512, EC 2.7.4.25). Catalysed by CMP/dCMP kinase: cmk (AS84_1573).
  Cytidine => CMP. GTP + Cytidine <=> GDP + CMP (R00517, EC 2.7.1.48). Catalysed by uridine kinase: udk.
  Cytidine => Uridine. Cytidine + H2O <=> Uridine + Ammonia (R01878, EC 3.5.4.5). Catalysed by cytidine deaminase: cdd (AS84_17).
  dUMP => dUDP. ATP + dUMP <=> ADP + dUDP (R02098, EC 2.7.4.9). Catalysed by dTMP kinase: tmk.
  Deoxyuridine => dUMP. ATP + Deoxyuridine <=> ADP + dUMP (R02099, EC 2.7.1.21). Catalysed by thymidine kinase: AS84_1462.
  dCMP <=> dCDP. ATP + dCMP <=> ADP + dCDP (R01665, EC 2.7.4.25). Catalysed by CMP/dCMP kinase: cmk.
  Deoxycytidine => Deoxyuridine. Deoxycytidine + H2O <=> Deoxyuridine + Ammonia (R02485, EC 3.5.4.5). Catalysed by cytidine deaminase: cdd.
  dCTP => dUTP. dCTP + H2O <=> dUTP + Ammonia (R02325, EC 3.5.4.13). Catalysed by dCTP deaminase: dcd (AS84_1640).
  Thymidine => dTMP. ATP + Thymidine <=> ADP + dTMP (R01567, EC 2.7.1.21). Catalysed by thymidine kinase: AS84_1462.
  Adenosine <=> Adenine. Adenosine + Orthophosphate <=> Adenine + alpha-D-Ribose 1-phosphate (R01561, EC 2.4.2.1). Catalysed by purine-nucleoside phosphorylase: deoD; purine-nucleoside/S-methyl-5'-thioadenosine phosphorylase / adenosine deaminase: AS84_1447.
  Xanthine => Xanthosine 5'-phosphate. Xanthosine 5'-phosphate + Diphosphate <=> Xanthine + 5-Phospho-alpha-D-ribose 1-diphosphate (R02142, EC 2.4.2.8). Catalysed by hypoxanthine phosphoribosyltransferase: hpt.
  Xanthosine <=> Xanthine. Xanthosine + Orthophosphate <=> Xanthine + alpha-D-Ribose 1-phosphate (R02297, EC 2.4.2.1). Catalysed by purine-nucleoside phosphorylase: deoD.
  XTP => Xanthosine 5'-phosphate. XTP + H2O <=> Xanthosine 5'-phosphate + Diphosphate (R02720, EC 3.6.1.66). Catalysed by XTP/dITP diphosphohydrolase: rdgB (AS84_1032).
  dIDP <=> dITP. ATP + dIDP <=> ADP + dITP (R03530, EC 2.7.4.6). Catalysed by nucleoside-diphosphate kinase: ndk.
  dITP => 2'-Deoxyinosine 5'-phosphate. dITP + H2O <=> 2'-Deoxyinosine 5'-phosphate + Diphosphate (R03531, EC 3.6.1.66). Catalysed by XTP/dITP diphosphohydrolase: rdgB.
  Deoxyinosine <=> Hypoxanthine. Deoxyinosine + Orthophosphate <=> Hypoxanthine + 2-Deoxy-D-ribose 1-phosphate (R02748, EC 2.4.2.1). Catalysed by purine-nucleoside phosphorylase: deoD.
  IDP <=> ITP. ATP + IDP <=> ADP + ITP (R00722, EC 2.7.4.6). Catalysed by nucleoside-diphosphate kinase: ndk.
  dAMP <=> dADP. ATP + dAMP <=> ADP + dADP (R01547, EC 2.7.4.3). Catalysed by adenylate kinase: adk.
  Deoxyadenosine => Deoxyinosine. Deoxyadenosine + H2O <=> Deoxyinosine + Ammonia (R02556, EC 3.5.4.4). Catalysed by adenosine deaminase: AS84_1846.
  Deoxyadenosine <=> Adenine. Deoxyadenosine + Orthophosphate <=> Adenine + 2-Deoxy-D-ribose 1-phosphate (R02557, EC 2.4.2.1). Catalysed by purine-nucleoside phosphorylase: deoD.

Modules complete in this genome:
  Adenine ribonucleotide biosynthesis, IMP => ADP,ATP (M00049)
  Guanine ribonucleotide biosynthesis, IMP => GDP,GTP (M00050)
  Pyrimidine ribonucleotide biosynthesis, UMP => UDP/UTP,CDP/CTP (M00052)
  Deoxyribonucleotide biosynthesis, ADP/GDP/CDP/UDP => dATP/dGTP/dCTP/dUTP (M00053)
  Pyrimidine deoxyribonucleotide biosynthesis, UDP => dTTP (M00938)
